One subsystem of iDT1294 (zoey-rw/soil_microbe_GEMs), a genome-scale metabolic model of an organism or community that the file does not name: 13 reactions and 12 genes.

1. Phosphoribosylpyrophosphate synthetase, EC 2.7.6.1
   ATP + Alpha-D-Ribose 5-phosphate <-> H+ + AMP + 5-Phospho-alpha-D-ribose 1-diphosphate  (unknown)
   Genes: RPE_RS07200

2. ATP phosphoribosyltransferase, EC 2.4.2.17
   ATP + 5-Phospho-alpha-D-ribose 1-diphosphate -> Diphosphate + 1-(5-Phosphoribosyl)-ATP  (unknown)
   Genes: RPE_RS04385

3. Phosphoribosyl-ATP pyrophosphatase, EC 3.6.1.31
   H2O + 1-(5-Phosphoribosyl)-ATP -> 1-(5-Phosphoribosyl)-AMP + H+ + Diphosphate  (unknown)
   Genes: RPE_RS01830

4. Phosphoribosyl-AMP cyclohydrolase, EC 3.5.4.19
   1-(5-Phosphoribosyl)-AMP + H2O -> 1-(5-Phosphoribosyl)-5-[(5-phosphoribosylamino)methylideneamino]imidazole-4-carboxamide  (unknown)
   Genes: RPE_RS11790

5. 1-(5-phosphoribosyl)-5-[(5-phosphoribosylamino)methylideneamino)imidazole-4-carboxamide isomerase, EC 5.3.1.16
   1-(5-Phosphoribosyl)-5-[(5-phosphoribosylamino)methylideneamino]imidazole-4-carboxamide -> 5-[(5-phospho-1-deoxyribulos-1-ylamino)methylideneamino]-1-(5-phosphoribosyl)imidazole-4-carboxamide  (unknown)
   Genes: RPE_RS01840

6. Imidazole-glycerol-3-phosphate synthase, EC 2.4.2.-, 4.1.3.-, 4.3.2.
   5-[(5-phospho-1-deoxyribulos-1-ylamino)methylideneamino]-1-(5-phosphoribosyl)imidazole-4-carboxamide + L-Glutamine -> D-erythro-1-(Imidazol-4-yl)glycerol 3-phosphate + H+ + L-Glutamate + 5-Amino-1-(5-Phospho-D-ribosyl)imidazole-4-carboxamide  (unknown)
   Genes: RPE_RS06835 and RPE_RS19675

7. Imidazoleglycerol-phosphate dehydratase, EC 4.2.1.19
   D-erythro-1-(Imidazol-4-yl)glycerol 3-phosphate -> H2O + 3-(Imidazol-4-yl)-2-oxopropyl phosphate  (unknown)
   Genes: RPE_RS01855

8. Histidinol-phosphate transaminase, EC 2.6.1.9
   L-Glutamate + 3-(Imidazol-4-yl)-2-oxopropyl phosphate <-> L-Histidinol phosphate + 2-Oxoglutarate  (unknown)
   Genes: RPE_RS21720

9. Histidinol-phosphatase, EC 3.1.3.15
   H2O + L-Histidinol phosphate -> Phosphate + L-Histidinol  (unknown)
   Genes: RPE_RS03525

10. Histidinol dehydrogenase step (Histidinal forming)
   NAD+ + L-Histidinol -> NADH + H+ + L-histidinal  (unknown)
   Genes: RPE_RS22390

11. Histidinol dehydrogenase (histidine forming)
   H2O + L-histidinal + NAD+ -> L-Histidine + NADH + 2 H+  (unknown)
   Genes: RPE_RS22390

12. Histidinol dehydrogenase, EC 1.1.1.23
   H2O + 2 NAD+ + L-Histidinol -> L-Histidine + 2 NADH + 3 H+  (unknown)
   Genes: RPE_RS22390

13. N-Formyl-L-glutamate amidohydrolase, EC 3.5.1.68
   H2O + N-Formyl-L-glutamate -> 2 H+ + L-Glutamate + Formate  (unknown)
   Genes: RPE_RS03530

Genes: RPE_RS21720, RPE_RS22390, RPE_RS01855, RPE_RS11790, RPE_RS01830, RPE_RS04385, RPE_RS03525, RPE_RS07200, RPE_RS01840, RPE_RS06835, RPE_RS19675, RPE_RS03530

Subsystem: Histidine Metabolism